Nucleotide Salvage Pathway in Escherichia coli (genome 562.29033)
Subsystem of BiGGr 562_29033, a genome-scale metabolic model of Escherichia coli (genome 562.29033). It holds 128 reactions and 83 genes.
The model file names no subsystems; reactions are grouped by the subsystem or pathway that their identifiers have in BiGG, VMH, KEGG or MetaCyc, so a group may be only a fragment of its pathway.

reaction | equation | compartment | EC | gene rule | PMID
Ap5A hydrolase | P(1),P(5)-bis(5'-adenosyl) pentaphosphate(5-) + H2O => ADP(3-) + ATP(4-) + 2 hydron | cytosol | 3.6.1.61 | IHPHHPKO_00813 | -
nucleoside-diphosphate kinase (ATP:dGDP) | ATP(4-) + dGDP(3-) <=> ADP(3-) + dGTP(4-) | cytosol | 2.7.4.6 | IHPHHPKO_01258 or IHPHHPKO_03388 | -
nucleoside-diphosphate kinase (ATP:dUDP) | ATP(4-) + dUDP(3-) <=> ADP(3-) + dUTP(4-) | cytosol | 2.7.4.6 | IHPHHPKO_01258 or IHPHHPKO_03388 | -
nucleoside-diphosphate kinase (ATP:dADP) | ATP(4-) + dADP(3-) <=> ADP(3-) + dATP(4-) | cytosol | 2.7.4.6 | IHPHHPKO_01258 or IHPHHPKO_03388 | -
adentylate kinase (ITP) | adenosine 5'-monophosphate(2-) + ITP(4-) <=> ADP(3-) + IDP(3-) | cytosol | - | IHPHHPKO_01258 | -
UMP kinase | ATP(4-) + uridine 5'-monophosphate(2-) <=> ADP(3-) + UDP(3-) | cytosol | 2.7.4.14, 2.7.4.22, 2.7.4.4 | IHPHHPKO_01747 or IHPHHPKO_00930 | -
nucleoside-diphosphate kinase (ATP:dCDP) | ATP(4-) + dCDP(3-) <=> ADP(3-) + dCTP(4-) | cytosol | 2.7.4.6 | IHPHHPKO_01258 or IHPHHPKO_03388 | -
adenylate kinase | adenosine 5'-monophosphate(2-) + ATP(4-) <=> 2 ADP(3-) | cytosol | 2.7.4.3 | IHPHHPKO_01258 | -
nucleoside-diphosphate kinase (ATP:UDP) | ATP(4-) + UDP(3-) <=> ADP(3-) + UTP(4-) | cytosol | 2.7.4.6 | IHPHHPKO_01258 or IHPHHPKO_03388 | -
nucleoside-diphosphate kinase (ATP:CDP) | ATP(4-) + CDP(3-) <=> ADP(3-) + CTP(4-) | cytosol | 2.7.4.6 | IHPHHPKO_03388 or IHPHHPKO_01258 | -
nucleoside-diphosphate kinase (ATP:dTDP) | ATP(4-) + dTDP(3-) <=> ADP(3-) + dTTP(4-) | cytosol | 2.7.4.6 | IHPHHPKO_01258 or IHPHHPKO_03388 | -
deoxyguanylate kinase (dGMP:ATP) | ATP(4-) + 2'-deoxyguanosine 5'-monophosphate(2-) <=> ADP(3-) + dGDP(3-) | cytosol | 2.7.4.12, 2.7.4.13, 2.7.4.8 | IHPHHPKO_04563 | -
dTMP kinase | ATP(4-) + dTMP(2-) <=> ADP(3-) + dTDP(3-) | cytosol | 2.7.4.12, 2.7.4.13, 2.7.4.9 | IHPHHPKO_01932 | -
nucleoside-diphosphate kinase (ATP:GDP) | ATP(4-) + GDP(3-) <=> ADP(3-) + GTP(4-) | cytosol | 2.7.4.6 | IHPHHPKO_01258 or IHPHHPKO_03388 | -
adentylate kinase (GTP) | adenosine 5'-monophosphate(2-) + GTP(4-) <=> ADP(3-) + GDP(3-) | cytosol | 2.7.4.10, 2.7.4.4 | IHPHHPKO_01258 | -
cytidylate kinase (CMP) | ATP(4-) + cytidine 5'-monophosphate(2-) <=> ADP(3-) + CDP(3-) | cytosol | 2.7.4.14, 2.7.4.25 | IHPHHPKO_01747 | -
cytidylate kinase (dCMP) | ATP(4-) + 2'-deoxycytosine 5'-monophosphate(2-) <=> ADP(3-) + dCDP(3-) | cytosol | 2.7.4.13, 2.7.4.14, 2.7.4.25 | IHPHHPKO_01747 | -
guanylate kinase (GMP:ATP) | ATP(4-) + guanosine 5'-monophosphate(2-) <=> ADP(3-) + GDP(3-) | cytosol | 2.7.4.8 | IHPHHPKO_04563 | -
deoxyadenylate kinase | ATP(4-) + 2'-deoxyadenosine 5'-monophosphate(2-) <=> ADP(3-) + dADP(3-) | cytosol | 2.7.4.11, 2.7.4.13, 2.7.4.3 | IHPHHPKO_01258 | -
nucleoside-diphosphatase (GDP) | GDP(3-) + H2O => guanosine 5'-monophosphate(2-) + hydron + phosphate | cytosol | 3.6.1.42, 3.6.1.5, 3.6.1.6 | IHPHHPKO_02025 or IHPHHPKO_04529 | -
5'-nucleotidase (GMP) | guanosine 5'-monophosphate(2-) + H2O => guanosine + phosphate | cytosol | 3.1.3.5 | IHPHHPKO_03631 or IHPHHPKO_04296 or IHPHHPKO_01442 | -
purine-nucleoside phosphorylase (Guanosine) | guanosine + phosphate <=> guanine + alpha-D-ribose 1-phosphate(2-) | cytosol | 2.4.2.1, 2.4.2.15 | IHPHHPKO_03277 or IHPHHPKO_00743 | -
guanine phosphoribosyltransferase | guanine + 5-O-phosphonato-alpha-D-ribofuranosyl diphosphate(5-) => guanosine 5'-monophosphate(2-) + diphosphate(3-) | cytosol | 2.4.2.22, 2.4.2.7, 2.4.2.8 | IHPHHPKO_00885 or IHPHHPKO_01022 | -
nicotinate-nucleotide adenylyltransferase | ATP(4-) + hydron + nicotinate D-ribonucleotide(2-) <=> deamido-NAD(2-) + diphosphate(3-) | cytosol | 2.7.7.1, 2.7.7.18 | IHPHHPKO_01411 | -
purine-nucleoside phosphorylase (Deoxyguanosine) | 2'-deoxyguanosine + phosphate <=> 2-deoxy-alpha-D-ribose 1-phosphate(2-) + guanine | cytosol | 2.4.2.1, 2.4.2.4 | IHPHHPKO_03277 or IHPHHPKO_00743 | -
thymidine phosphorylase | phosphate + thymidine <=> 2-deoxy-alpha-D-ribose 1-phosphate(2-) + thymine | cytosol | 2.4.2.2, 2.4.2.4 | IHPHHPKO_00741 | -
purine-nucleoside phosphorylase (Deoxyinosine) | 2'-deoxyinosine + phosphate <=> 2-deoxy-alpha-D-ribose 1-phosphate(2-) + hypoxanthine | cytosol | 2.4.2.1, 2.4.2.4 | IHPHHPKO_00743 or IHPHHPKO_03277 | -
hypoxanthine phosphoribosyltransferase (Hypoxanthine) | hypoxanthine + 5-O-phosphonato-alpha-D-ribofuranosyl diphosphate(5-) => IMP(2-) + diphosphate(3-) | cytosol | 2.4.2.8 | IHPHHPKO_01022 or IHPHHPKO_00885 | -
5'-nucleotidase (IMP) | H2O + IMP(2-) => inosine + phosphate | cytosol | 3.1.3.5, 3.1.3.99 | IHPHHPKO_03631 or IHPHHPKO_04296 | -
purine-nucleoside phosphorylase (Inosine) | inosine + phosphate <=> hypoxanthine + alpha-D-ribose 1-phosphate(2-) | cytosol | 2.4.2.1, 2.4.2.15 | IHPHHPKO_03277 or IHPHHPKO_00743 | -
hypoxanthine dehydrogenase | H2O + hypoxanthine + NAD(1-) => hydron + NADH(2-) + 7H-xanthine | cytosol | 1.17.1.4 | IHPHHPKO_03790 and IHPHHPKO_03791 and IHPHHPKO_03792 | -
Adenosine deaminase | adenosine + H2O + hydron => inosine + ammonium | cytosol | 3.5.4.4 | IHPHHPKO_02443 | -
insosine kinase | ATP(4-) + inosine => ADP(3-) + hydron + IMP(2-) | cytosol | 2.7.1.73 | IHPHHPKO_01261 | -
Deoxyadenosine deaminase | 2'-deoxyadenosine + H2O + hydron => 2'-deoxyinosine + ammonium | cytosol | 3.5.4.4 | IHPHHPKO_02443 | -
adenine deaminase | adenine + H2O + hydron => hypoxanthine + ammonium | cytosol | 3.5.4.2 | IHPHHPKO_04581 | -
cytidine deaminase | cytidine + H2O + hydron => ammonium + uridine | cytosol | 3.5.4.5 | IHPHHPKO_03015 | -
pyrimidine-nucleoside phosphorylase (uracil) | phosphate + uridine <=> alpha-D-ribose 1-phosphate(2-) + uracil | cytosol | 2.4.2.2, 2.4.2.3 | IHPHHPKO_00087 | -
purine-nucleoside phosphorylase (Adenosine) | adenosine + phosphate <=> adenine + alpha-D-ribose 1-phosphate(2-) | cytosol | 2.4.2.1 | IHPHHPKO_00743 | -
adenine phosphoribosyltransferase | adenine + 5-O-phosphonato-alpha-D-ribofuranosyl diphosphate(5-) => adenosine 5'-monophosphate(2-) + diphosphate(3-) | cytosol | 2.4.2.7, 2.4.2.8 | IHPHHPKO_01253 | -
5'-nucleotidase (AMP) | adenosine 5'-monophosphate(2-) + H2O => adenosine + phosphate | cytosol | 3.1.3.5 | IHPHHPKO_03631 or IHPHHPKO_04296 or IHPHHPKO_01442 | -
adenosine kinase | adenosine + ATP(4-) => ADP(3-) + adenosine 5'-monophosphate(2-) + hydron | cytosol | 2.7.1.20, 2.7.1.74 | IHPHHPKO_01258 | -
AMP nucleosidase | adenosine 5'-monophosphate(2-) + H2O => adenine + D-ribofuranose 5-phosphate(2-) | cytosol | 3.2.2.4 | IHPHHPKO_02793 | -
deoxycytidine deaminase | 2'-deoxycytidine + H2O + hydron => 2'-deoxyuridine + ammonium | cytosol | 3.5.4.5 | IHPHHPKO_03015 | -
deoxyuridine kinase (ATP:Deoxyuridine) | ATP(4-) + 2'-deoxyuridine => ADP(3-) + dUMP(2-) + hydron | cytosol | 2.7.1.145, 2.7.1.21 | IHPHHPKO_02109 | -
thymidylate synthase | dUMP(2-) + (6R)-5,10-methylenetetrahydrofolate(2-) => dihydrofolate(2-) + dTMP(2-) | cytosol | 2.1.1.45 | IHPHHPKO_03734 | -
5'-nucleotidase (dTMP) | dTMP(2-) + H2O => phosphate + thymidine | cytosol | 3.1.3.35, 3.1.3.5, 3.1.3.89 | IHPHHPKO_03631 or IHPHHPKO_00732 or IHPHHPKO_03163 | -
thymidine kinase (ATP:thymidine) | ATP(4-) + thymidine => ADP(3-) + dTMP(2-) + hydron | cytosol | 2.7.1.145, 2.7.1.21 | IHPHHPKO_02109 | -
dCTP deaminase | dCTP(4-) + H2O + hydron => dUTP(4-) + ammonium | cytosol | 3.5.4.13 | IHPHHPKO_02942 | -
dUTP diphosphatase | dUTP(4-) + H2O => dUMP(2-) + hydron + diphosphate(3-) | cytosol | 3.6.1.-, 3.6.1.23, 3.6.1.9 | IHPHHPKO_04554 or IHPHHPKO_03124 | -
5'-nucleotidase (dUMP) | dUMP(2-) + H2O => 2'-deoxyuridine + phosphate | cytosol | 3.1.3.5, 3.1.3.89 | IHPHHPKO_03631 or IHPHHPKO_00732 or IHPHHPKO_03163 | -
Cytosine deaminase | cytosine + H2O + hydron => ammonium + uracil | cytosol | 3.5.4.1 | IHPHHPKO_01130 | -
uracil phosphoribosyltransferase | 5-O-phosphonato-alpha-D-ribofuranosyl diphosphate(5-) + uracil => diphosphate(3-) + uridine 5'-monophosphate(2-) | cytosol | 2.4.2.9 | IHPHHPKO_03362 | -
5'-nucleotidase (UMP) | H2O + uridine 5'-monophosphate(2-) => phosphate + uridine | cytosol | 3.1.3.5 | IHPHHPKO_03631 or IHPHHPKO_00732 or IHPHHPKO_01442 | -
uridine kinase (GTP:Uridine) | GTP(4-) + uridine => GDP(3-) + hydron + uridine 5'-monophosphate(2-) | cytosol | 2.7.1.48 | IHPHHPKO_02943 | -
Pyruvate Kinase (Anaerobic, GTP forming) | GDP(3-) + hydron + phosphonatoenolpyruvate => GTP(4-) + pyruvate | cytosol | 2.7.1.40 | IHPHHPKO_02681 | -
Nucleoside triphosphate tripolyhydrolase | GTP(4-) + H2O => guanosine + triphosphate(4-) | cytosol | - | IHPHHPKO_00920 | -
guanosine kinase | ATP(4-) + guanosine => ADP(3-) + guanosine 5'-monophosphate(2-) + hydron | cytosol | 2.7.1.73 | IHPHHPKO_01261 | -
dihydrouracil dehydrogenase (NAD) | 5,6-dihydrouracil + NAD(1-) <=> hydron + NADH(2-) + uracil | cytosol | 1.3.1.1 | IHPHHPKO_03019 and IHPHHPKO_03018 | -
3-aminoacrylate hydrolase | (Z)-3-aminoacrylate + H2O + hydron => 3-oxopropanoate + ammonium | cytosol | 3.5.1.- | IHPHHPKO_01845 | -
malonic semialdehyde reductase | hydron + 3-oxopropanoate + NADPH(4-) => 3-hydroxypropionate + NADP(3-) | cytosol | 1.1.1.-, 1.1.1.298 | IHPHHPKO_01844 or IHPHHPKO_02394 | -
Pyruvate Kinase (Anaerobic, CTP forming) | CDP(3-) + hydron + phosphonatoenolpyruvate => CTP(4-) + pyruvate | cytosol | 2.7.1.40 | IHPHHPKO_02681 | -
Nucleoside triphosphate pyrophosphorylase (ctp) | CTP(4-) + H2O => cytidine 5'-monophosphate(2-) + hydron + diphosphate(3-) | cytosol | 3.6.1.65, 3.6.1.8, 3.6.1.9 | IHPHHPKO_02582 or IHPHHPKO_03675 | -
5'-nucleotidase (CMP) | cytidine 5'-monophosphate(2-) + H2O => cytidine + phosphate | cytosol | 3.1.3.5, 3.1.3.91 | IHPHHPKO_03631 or IHPHHPKO_01442 | -
cytidine kinase (ATP) | ATP(4-) + cytidine => ADP(3-) + cytidine 5'-monophosphate(2-) + hydron | cytosol | 2.7.1.213, 2.7.1.48 | IHPHHPKO_02943 | -
CMP nucleosidase | cytidine 5'-monophosphate(2-) + H2O => cytosine + D-ribofuranose 5-phosphate(2-) | cytosol | 3.2.2.10 | - | -
Ap4A synthetase | 2 ATP(4-) + hydron => P(1),P(4)-bis(5'-adenosyl) tetraphosphate(4-) + diphosphate(3-) | cytosol | 2.7.7 | IHPHHPKO_00396 | -
Ap4A hydrolase | P(1),P(4)-bis(5'-adenosyl) tetraphosphate(4-) + H2O => 2 ADP(3-) + 2 hydron | cytosol | 3.6.1.41 | IHPHHPKO_00813 | -
Pyruvate Kinase (Anaerobic, UTP forming) | hydron + phosphonatoenolpyruvate + UDP(3-) => pyruvate + UTP(4-) | cytosol | 2.7.1.40 | IHPHHPKO_02681 | -
Nucleoside triphosphate pyrophosphorylase (utp) | H2O + UTP(4-) => hydron + diphosphate(3-) + uridine 5'-monophosphate(2-) | cytosol | 3.6.1.8, 3.6.1.9 | IHPHHPKO_03675 or IHPHHPKO_04143 | -
Pyruvate Kinase (Anaerobic, dTTP forming) | dTDP(3-) + hydron + phosphonatoenolpyruvate => dTTP(4-) + pyruvate | cytosol | - | IHPHHPKO_02681 | -
Nucleoside triphosphate pyrophosphorylase (dttp) | dTTP(4-) + H2O => dTMP(2-) + hydron + diphosphate(3-) | cytosol | 3.6.1.19, 3.6.1.9 | IHPHHPKO_03675 or IHPHHPKO_03124 or IHPHHPKO_04143 | -
pyrimidine oxygenase | hydron + NADH(2-) + dioxygen + uracil => NAD(1-) + ureidoperacrylic acid | cytosol | - | IHPHHPKO_01843 and IHPHHPKO_01848 | -
xanthine dehydrogenase | H2O + NAD(1-) + 7H-xanthine => hydron + NADH(2-) + 7H-purine-2,6,8-triol | cytosol | 1.17.1.4 | IHPHHPKO_03790 and IHPHHPKO_03791 and IHPHHPKO_03792 | -
dATP amine hydrolysis (spontaneous) | dATP(4-) + H2O + hydron => dITP(4-) + ammonium | cytosol | - | none (spontaneous) | -
Nucleoside triphosphate pyrophosphorylase (ditp) | dITP(4-) + H2O => 2'-deoxyinosine 5'-phosphate(2-) + hydron + diphosphate(3-) | cytosol | 3.6.1.-, 3.6.1.66 | IHPHHPKO_03873 | -
5'-nucleotidase (dIMP) | 2'-deoxyinosine 5'-phosphate(2-) + H2O => 2'-deoxyinosine + phosphate | cytosol | - | IHPHHPKO_03631 or IHPHHPKO_03163 or IHPHHPKO_04296 | -
ATP amine hydrolysis (spontaneous) | ATP(4-) + H2O + hydron => ITP(4-) + ammonium | cytosol | 3.5.4.17, 3.5.4.18 | none (spontaneous) | -
nucleoside-triphosphatase (ITP) | H2O + ITP(4-) => hydron + IDP(3-) + phosphate | cytosol | 3.6.1, 3.6.1.5 | IHPHHPKO_00519 or IHPHHPKO_00754 | -
GTP amine hydrolysis (spontaneous) | GTP(4-) + H2O + hydron => ammonium + XTP(4-) | cytosol | - | none (spontaneous) | -
nucleoside-triphosphatase (XTP) | H2O + XTP(4-) => hydron + phosphate + XDP(3-) | cytosol | 3.6.1 | IHPHHPKO_00754 | -
carbamate deaminase | carbamate + 2 hydron => CO2 + ammonium | cytosol | 3.5.1.110, 4.2.1.104 | none (spontaneous) | -
nucleoside-triphosphatase (dITP) | dITP(4-) + H2O => 2'-deoxyinosine 5'-diphosphate(3-) + hydron + phosphate | cytosol | - | IHPHHPKO_00754 | -
peroxyaminoacrylate reductase | NADH(2-) + (Z)-3-aminoperacrylic acid => (Z)-3-aminoacrylate + H2O + NAD(1-) | cytosol | - | IHPHHPKO_01846 | -
peroxyureidoacrylate hydrolase | H2O + ureidoperacrylic acid => carbamate + hydron + (Z)-3-aminoperacrylic acid | cytosol | 3.5.1.110 | IHPHHPKO_01847 | -
nucleoside-triphosphatase (CTP) | CTP(4-) + H2O => CDP(3-) + hydron + phosphate | cytosol | 3.6.1.15, 3.6.1.5 | IHPHHPKO_00519 | -
nucleoside-diphosphatase (CDP) | CDP(3-) + H2O => cytidine 5'-monophosphate(2-) + hydron + phosphate | cytosol | 3.6.1.5, 3.6.1.6 | IHPHHPKO_04529 | -
nucleoside-triphosphatase (GTP) | GTP(4-) + H2O => GDP(3-) + hydron + phosphate | cytosol | 3.6.1.15, 3.6.1.5, 3.6.5.1 | IHPHHPKO_00519 or IHPHHPKO_00709 or IHPHHPKO_03608 or IHPHHPKO_03840 or IHPHHPKO_03046 or IHPHHPKO_04503 or IHPHHPKO_00531 | -
diguanylate cyclase | 2 GTP(4-) => c-di-GMP(2-) + 2 diphosphate(3-) | cytosol | - | IHPHHPKO_02220 or IHPHHPKO_02619 or IHPHHPKO_02390 or IHPHHPKO_01861 or IHPHHPKO_02345 or (IHPHHPKO_02944 and IHPHHPKO_01171 and IHPHHPKO_02767) | -
purine-nucleoside phosphorylase (Xanthosine) | phosphate + xanthosine <=> alpha-D-ribose 1-phosphate(2-) + 7H-xanthine | cytosol | 2.4.2.-, 2.4.2.1 | IHPHHPKO_03277 | -
xanthine phosphoribosyltransferase | 5-O-phosphonato-alpha-D-ribofuranosyl diphosphate(5-) + 7H-xanthine => diphosphate(3-) + 5'-xanthylate(2-) | cytosol | 2.4.2.22, 2.4.2.8 | IHPHHPKO_01022 | -
5'-nucleotidase (XMP) | H2O + 5'-xanthylate(2-) => phosphate + xanthosine | cytosol | 3.1.3.5 | IHPHHPKO_03631 | -
Xanthosine hydrolase | H2O + xanthosine => D-ribofuranose + 7H-xanthine | cytosol | 3.2.2.1 | IHPHHPKO_00793 | -
Inosine hydrolase | H2O + inosine => hypoxanthine + D-ribofuranose | cytosol | 3.2.2.1, 3.2.2.2, 3.2.2.8 | IHPHHPKO_00793 | -
Nucleoside triphosphate pyrophosphorylase (dctp) | dCTP(4-) + H2O => 2'-deoxycytosine 5'-monophosphate(2-) + hydron + diphosphate(3-) | cytosol | 3.6.1.12, 3.6.1.65, 3.6.1.9 | IHPHHPKO_03124 or IHPHHPKO_03675 or IHPHHPKO_02582 | -
5'-nucleotidase (dCMP) | 2'-deoxycytosine 5'-monophosphate(2-) + H2O => 2'-deoxycytidine + phosphate | cytosol | 3.1.3.5, 3.1.3.89 | IHPHHPKO_03631 or IHPHHPKO_03163 | -
nucleoside-diphosphatase (UDP) | H2O + UDP(3-) => hydron + phosphate + uridine 5'-monophosphate(2-) | cytosol | 3.1.3.2, 3.6.1.5, 3.6.1.6 | IHPHHPKO_04529 | -
Nucleoside triphosphate pyrophosphorylase (datp) | dATP(4-) + H2O => 2'-deoxyadenosine 5'-monophosphate(2-) + hydron + diphosphate(3-) | cytosol | 3.6.1.19, 3.6.1.9 | IHPHHPKO_02692 or IHPHHPKO_03675 | -
5'-nucleotidase (dAMP) | 2'-deoxyadenosine 5'-monophosphate(2-) + H2O => 2'-deoxyadenosine + phosphate | cytosol | 3.1.3.5, 3.1.3.89 | IHPHHPKO_03631 or IHPHHPKO_03163 | -
Nucleoside triphosphate pyrophosphorylase (dgtp) | dGTP(4-) + H2O => 2'-deoxyguanosine 5'-monophosphate(2-) + hydron + diphosphate(3-) | cytosol | 3.6.1.-, 3.6.1.19, 3.6.1.9 | IHPHHPKO_00861 or IHPHHPKO_03675 | -
5'-nucleotidase (dGMP) | 2'-deoxyguanosine 5'-monophosphate(2-) + H2O => 2'-deoxyguanosine + phosphate | cytosol | 3.1.3.5, 3.1.3.89 | IHPHHPKO_03631 or IHPHHPKO_03163 or IHPHHPKO_04296 | -
Nucleoside triphosphate tripolyhydrolase | dGTP(4-) + H2O => 2'-deoxyguanosine + triphosphate(4-) | cytosol | 3.1.5.1 | IHPHHPKO_00920 | -
Nucleoside triphosphate pyrophosphorylase (atp) | ATP(4-) + H2O => adenosine 5'-monophosphate(2-) + hydron + diphosphate(3-) | cytosol | 3.6.1.8, 3.6.1.9 | IHPHHPKO_03675 or IHPHHPKO_01742 | -
adenylate cyclase | ATP(4-) => 3',5'-cyclic AMP(1-) + diphosphate(3-) | cytosol | 4.6.1.1 | IHPHHPKO_00063 | -
3',5'-cyclic-nucleotide phosphodiesterase | 3',5'-cyclic AMP(1-) + H2O => adenosine 5'-monophosphate(2-) + hydron | cytosol | 3.1.4.17, 3.1.4.53 | IHPHHPKO_02344 or IHPHHPKO_03935 | -
Gp4G hydrolase | P(1),P(4)-bis(5'-guanosyl) tetraphosphate(4-) + H2O => 2 GDP(3-) + 2 hydron | cytosol | - | IHPHHPKO_00813 | -
nucleoside-triphosphatase (GTP) (periplasm) | GTP(4-) + H2O => GDP(3-) + hydron + phosphate | periplasm | 3.6.1.15, 3.6.1.5, 3.6.5.1 | IHPHHPKO_01818 | -
5'-nucleotidase (dGMP) | 2'-deoxyguanosine 5'-monophosphate(2-) + H2O => 2'-deoxyguanosine + phosphate | periplasm | 3.1.3.5, 3.1.3.89 | IHPHHPKO_00318 or IHPHHPKO_01264 | -
2',3'-cyclic-nucleotide phosphodiesterase (UMP) (periplasm) | 2',3'-cyclic UMP(1-) + H2O => 3'-UMP(2-) + hydron | periplasm | 3.1.4.16 | IHPHHPKO_00582 | -
3'-nucleotidase (UMP) (periplasm) | 3'-UMP(2-) + H2O => phosphate + uridine | periplasm | 3.1.3.6 | IHPHHPKO_00582 or IHPHHPKO_01169 | -
2',3'-cyclic-nucleotide phosphodiesterase (CMP) (periplasm) | 2',3'-cyclic CMP(1-) + H2O => 3'-CMP(2-) + hydron | periplasm | 3.1.4.16 | IHPHHPKO_00582 | -
3'-nucleotidase (CMP) (periplasm) | 3'-CMP(2-) + H2O => cytidine + phosphate | periplasm | 3.1.3.6 | IHPHHPKO_00582 or IHPHHPKO_01169 or IHPHHPKO_01169 | -
2',3'-cyclic-nucleotide phosphodiesterase (GMP) (periplasm) | 2',3'-cyclic GMP(1-) + H2O => guanosine 3'-monophosphate(2-) + hydron | periplasm | 3.1.4.16 | IHPHHPKO_00582 | -
3'-nucleotidase (GMP) (periplasm) | guanosine 3'-monophosphate(2-) + H2O => guanosine + phosphate | periplasm | 3.1.3.6 | IHPHHPKO_00582 or IHPHHPKO_01169 | -
5'-nucleotidase (XMP) | H2O + 5'-xanthylate(2-) => phosphate + xanthosine | periplasm | 3.1.3.5 | IHPHHPKO_00318 or IHPHHPKO_01264 | -
5'-nucleotidase (dUMP) | dUMP(2-) + H2O => 2'-deoxyuridine + phosphate | periplasm | 3.1.3.5, 3.1.3.89 | IHPHHPKO_01264 or IHPHHPKO_00318 | -
5'-nucleotidase (UMP) | H2O + uridine 5'-monophosphate(2-) => phosphate + uridine | periplasm | 3.1.3.5 | IHPHHPKO_00318 or IHPHHPKO_01264 or IHPHHPKO_01169 | -
5'-nucleotidase (dCMP) | 2'-deoxycytosine 5'-monophosphate(2-) + H2O => 2'-deoxycytidine + phosphate | periplasm | 3.1.3.5, 3.1.3.89 | IHPHHPKO_01264 or IHPHHPKO_00318 | -
5'-nucleotidase (CMP) | cytidine 5'-monophosphate(2-) + H2O => cytidine + phosphate | periplasm | 3.1.3.5, 3.1.3.91 | IHPHHPKO_01264 or IHPHHPKO_00318 or IHPHHPKO_01169 | -
5'-nucleotidase (dTMP) | dTMP(2-) + H2O => phosphate + thymidine | periplasm | 3.1.3.35, 3.1.3.5, 3.1.3.89 | IHPHHPKO_00318 or IHPHHPKO_01264 | -
5'-nucleotidase (dAMP) | 2'-deoxyadenosine 5'-monophosphate(2-) + H2O => 2'-deoxyadenosine + phosphate | periplasm | 3.1.3.5, 3.1.3.89 | IHPHHPKO_01264 or IHPHHPKO_00318 | -
5'-nucleotidase (AMP) | adenosine 5'-monophosphate(2-) + H2O => adenosine + phosphate | periplasm | 3.1.3.5 | IHPHHPKO_01264 or IHPHHPKO_00318 or IHPHHPKO_01169 | -
5'-nucleotidase (GMP) | guanosine 5'-monophosphate(2-) + H2O => guanosine + phosphate | periplasm | 3.1.3.5 | IHPHHPKO_01264 or IHPHHPKO_00318 or IHPHHPKO_01169 | -
5'-nucleotidase (dIMP) (periplasm) | 2'-deoxyinosine 5'-phosphate(2-) + H2O => 2'-deoxyinosine + phosphate | periplasm | - | IHPHHPKO_01264 or IHPHHPKO_00318 | -
2',3'-cyclic-nucleotide phosphodiesterase (AMP) (periplasm) | 2',3'-cyclic AMP(1-) + H2O => 3'-AMP(2-) + hydron | periplasm | 3.1.4.16 | IHPHHPKO_00582 | -
3'-nucleotidase (AMP) (periplasm) | 3'-AMP(2-) + H2O => adenosine + phosphate | periplasm | 3.1.3.6 | IHPHHPKO_00582 or IHPHHPKO_01169 | -
5'-nucleotidase (IMP) | H2O + IMP(2-) => inosine + phosphate | periplasm | 3.1.3.5, 3.1.3.99 | IHPHHPKO_01264 or IHPHHPKO_00318 | -
3',5'-cyclic-nucleotide phosphodiesterase | 3',5'-cyclic GMP(1-) + H2O => guanosine 5'-monophosphate(2-) + hydron | cytosol | 3.1.4.17, 3.1.4.35 | IHPHHPKO_02344 | -
linear diguanylate phosphodiesterase | pGpG(3-) + H2O => 2 guanosine 5'-monophosphate(2-) + hydron | cytosol | - | IHPHHPKO_02164 | -